Cardiolipin Biosynthesis CL(22:5(7Z,10Z,13Z,16Z,19Z)/20:2(11Z,14Z)/16:0/22:5(7Z,10Z,13Z,16Z,19Z)) (SMP0713735)

Organism: Rattus norvegicus
Category: Metabolite Pathway / Metabolic

Summary:
Cardiolipin (CL) is an important component of the inner mitochondrial membrane where it constitutes about 20% of the total lipid composition. It is essential for the optimal function of numerous enzymes that are involved in mitochondrial energy metabolism (Wikipedia). Cardiolipin biosynthesis occurs mainly in the mitochondria, but there also exists an alternative synthesis route for CDP-diacylglycerol that takes place in the endoplasmic reticulum. This second route may supplement this pathway. All membrane-localized enzymes are coloured dark green in the image. First, dihydroxyacetone phosphate (or glycerone phosphate) from glycolysis is used by the cytosolic enzyme glycerol-3-phosphate dehydrogenase [NAD(+)] to synthesize sn-glycerol 3-phosphate. Second, the mitochondrial outer membrane enzyme glycerol-3-phosphate acyltransferase esterifies an acyl-group to the sn-1 position of sn-glycerol 3-phosphate to form 1-acyl-sn-glycerol 3-phosphate (lysophosphatidic acid or LPA). Third, the enzyme 1-acyl-sn-glycerol-3-phosphate acyltransferase converts LPA into phosphatidic acid (PA or 1,2-diacyl-sn-glycerol 3-phosphate) by esterifying an acyl-group to the sn-2 position of the glycerol backbone. PA is then transferred to the inner mitochondrial membrane to continue cardiolipin synthesis. Fourth, magnesium-dependent phosphatidate cytidylyltransferase catalyzes the conversion of PA into CDP-diacylglycerol. Fifth, CDP-diacylglycerol--glycerol-3-phosphate 3-phosphatidyltransferase synthesizes phosphatidylglycerophosphate (PGP). Sixth, phosphatidylglycerophosphatase and protein-tyrosine phosphatase dephosphorylates PGP to form phosphatidylglycerol (PG). Last, cardiolipin synthase catalyzes the synthesis of cardiolipin by transferring a phosphatidyl group from a second CDP-diacylglycerol to PG. It requires a divalent metal cation cofactor.

References:
PMID 15057822, PMID 22673903, PMID 15489334, PMID 15632090